One subsystem of Gut microbiome atlas model msp_0367, a genome-scale metabolic model of Ruminococcus champanellensis (metagenomic species pangenome msp_0367): 21 reactions.
The model file names no subsystems; reactions are grouped by the subsystem or pathway that their identifiers have in BiGG, VMH, KEGG or MetaCyc, so a group may be only a fragment of its pathway.

reaction | equation | compartment | EC | gene rule | PMID
L-Arginine carboxy-lyase | L-Arginine + H+ → CO2 + Agmatine | cytosol | 4.1.1.19 | - | -
Agmatine amidinohydrolase | H2O + Agmatine → Urea + Putrescine | cytosol | 3.5.3.11 | - | -
putrescine:2-oxoglutarate aminotransferase | 2-Oxoglutarate + Putrescine ⇌ L-Glutamate + 4-Aminobutanal | cytosol | 2.6.1.29, 2.6.1.82 | - | -
ATP:L-glutamate 5-phosphotransferase | ATP + L-Glutamate + H+ ⇌ ADP + L-Glutamyl 5-phosphate | cytosol | 2.7.2.11 | - | -
L-Glutamate-5-semialdehyde:NADP+ 5-oxidoreductase (phosphorylationg) | NADP + Phosphate + L-Glutamate5-semialdehyde ⇌ NADPH + L-Glutamyl 5-phosphate | cytosol | 1.2.1.41 | - | -
Acetyl-CoA:L-glutamate N-acetyltransferase | Acetyl-CoA + L-Glutamate → CoA + H+ + N-Acetyl-L-glutamate | cytosol | 2.3.1.1 | - | -
N2-Acetyl-L-ornithine:L-glutamate N-acetyltransferase | L-Glutamate + N-Acetylornithine ⇌ Ornithine + N-Acetyl-L-glutamate | cytosol | 2.3.1.35 | - | -
L-Ornithine carboxy-lyase | Ornithine + H+ → CO2 + Putrescine | cytosol | 4.1.1.17 | - | -
Carbamoyl-phosphate:L-ornithine carbamoyltransferase | Ornithine + Carbamoylphosphate → Phosphate + 2 H+ + Citrulline | cytosol | 2.1.3.3 | - | -
ATP:N-acetyl-L-glutamate 5-phosphotransferase | ATP + H+ + N-Acetyl-L-glutamate ⇌ ADP + n-acetylglutamyl-phosphate | cytosol | 2.7.2.8 | - | -
N-Acetyl-L-glutamate-5-semialdehyde:NADP+ 5-oxidoreductase | NADP + Phosphate + 2-Acetamido-5-oxopentanoate ⇌ NADPH + n-acetylglutamyl-phosphate | cytosol | 1.2.1.38 | - | -
N2-Acetyl-L-ornithine:2-oxoglutarate aminotransferase | 2-Oxoglutarate + N-Acetylornithine ⇌ L-Glutamate + 2-Acetamido-5-oxopentanoate | cytosol | 2.6.1.11 | - | -
4-aminobutanal:NAD+ 1-oxidoreductase | H2O + NAD + 4-Aminobutanal → NADH + 2 H+ + GABA | cytosol | 1.2.1.19, 1.2.1.3 | - | -
L-Proline:NAD+ 5-oxidoreductase | NAD + L-Proline ⇌ NADH + H+ + 1-Pyrroline-5-carboxylate | cytosol | 1.5.1.2 | - | -
L-Proline:NADP+ 5-oxidoreductase | NADP + L-Proline ⇌ NADPH + H+ + 1-Pyrroline-5-carboxylate | cytosol | 1.5.1.2 | - | -
Creatinine amidohydrolase | H2O + Creatinine → Creatine | cytosol | 3.5.2.10 | - | -
5-Aminopentanoate:lipoate oxidoreductase (cyclizing) | H+ + D-Proline + Dihydrolipoate → 5-Aminopentanoate + Lipoate | cytosol | 1.4.1.12, 1.21.4.1 | - | -
Creatinine iminohydrolase | H2O + H+ + Creatinine → NH3 + N-Methylhydantoin | cytosol | 3.5.4.21 | - | -
trans-4-Hydroxy-L-proline:NAD+ 5-oxidoreductase | NAD + trans-4-Hydroxy-L-proline ⇌ NADH + H+ + 3-Hydroxy-L-1-pyrroline-5-carboxylate | cytosol | 1.5.1.2, 1.5.1.12 | - | -
trans-4-Hydroxy-L-proline:NADP+ 5-oxidoreductase | NADP + trans-4-Hydroxy-L-proline ⇌ NADPH + H+ + 3-Hydroxy-L-1-pyrroline-5-carboxylate | cytosol | 1.5.1.2, 1.5.1.12 | - | -
rxn05124 | H2O + O2 + gamma-L-Glutamylputrescine → NH3 + H2O2 + gamma-glutamyl-gamma-butyraldehyde | cytosol | 1.4.3.- | - | -

Subsystem: Arginine and proline metabolism